One subsystem of C_beijerinckii_13821 (DriesClose/Validation-PaRMMoSaHN), a genome-scale metabolic model of an organism or community that the file does not name: 15 reactions and 10 genes.

1. acetyl-CoA:L-serine O-acetyltransferase, EC 2.3.1.30
   Acetyl-CoA + L-Serine -> CoA + O-Acetyl-L-serine  (cytosol)
   Genes: EGBHEG_25835
   KEGG R00586; MetaNetX MNXR104275

2. O3-acetyl-L-serine:hydrogen-sulfide 2-amino-2-carboxyethyltransferase, EC 2.5.1.47
   O-Acetyl-L-serine + H2S -> Acetate + L-Cysteine  (cytosol)
   Genes: EGBHEG_09460 or EGBHEG_25830 or EGBHEG_25980
   KEGG R00897; MetaNetX MNXR97007

3. O3-Acetyl-L-serine acetate-lyase (adding hydrogen sulfide), EC 2.5.1.47
   O-Acetyl-L-serine + H2S2O3 <-> H+ + Acetate + S-sulfocysteine  (cytosol)
   Genes: EGBHEG_09460 or EGBHEG_25830 or EGBHEG_25980
   KEGG R03132; MetaNetX MNXR95415

4. cysteine synthase (Selenide), EC 2.5.1.47
   O-Acetyl-L-serine + Selenide <-> H+ + Acetate + L-Selenocysteine  (cytosol)
   Genes: EGBHEG_09460 or EGBHEG_25830 or EGBHEG_25980
   KEGG R03601; MetaNetX MNXR95414

5. L-Cysteine hydrogen-sulfide-lyase (deaminating; pyruvate-forming), EC 4.4.1.1, 4.2.1.15
   H2O + L-Cysteine -> H+ + Pyruvate + NH3 + H2S  (cytosol)
   Genes: EGBHEG_14115 or EGBHEG_16955 or EGBHEG_23870 or EGBHEG_23875 or EGBHEG_25975
   KEGG R00782; MetaNetX MNXR96994

6. L-Cystine L-Cysteine-lyase (deaminating), EC 4.4.1.1, 4.2.1.15
   H2O + L-Cystine <-> Pyruvate + NH3 + Thiocysteine  (cytosol)
   Genes: EGBHEG_14115 or EGBHEG_16955 or EGBHEG_23870 or EGBHEG_23875 or EGBHEG_25975
   KEGG R02408; MetaNetX MNXR96943

7. O3-Acetyl-L-serine acetate-lyase (adding hydrogen sulfide), EC 2.5.1.47
   O-Acetyl-L-serine + Selenide -> H+ + Acetate + Selenocysteine  (cytosol)
   Genes: EGBHEG_09460 or EGBHEG_25830 or EGBHEG_25980
   KEGG R03601; MetaNetX MNXR95414

8. O3-acetyl-L-serine:thiosulfate 2-amino-2-carboxyethyltransferase (reducing, L-cysteine-forming), EC 2.5.1.49
   O-Acetyl-L-serine + H2S2O3 + trdrd -> H+ + Acetate + L-Cysteine + Sulfite + trdox  (cytosol)
   Genes: EGBHEG_09460 or EGBHEG_14115 or EGBHEG_16955 or EGBHEG_23870 or EGBHEG_23875 or EGBHEG_25830 or EGBHEG_25975 or EGBHEG_25980
   KEGG R04859; MetaNetX MNXR95636

9. Cystathionine L-homocysteine-lyase (deaminating), EC 4.4.1.13, 4.4.1.6, 4.4.1.8
   H2O + Cystathionine -> Pyruvate + NH3 + Homocysteine  (cytosol)
   Genes: EGBHEG_16955 or EGBHEG_23870 or EGBHEG_23875 or EGBHEG_25975

10. 5-Methyltetrahydropteroyltri-L-glutamate:L-homocysteine S-methyltransferase, EC 2.1.1.14
   Homocysteine + 5-Methyltetrahydropteroyltri-L-glutamate -> L-Methionine + Tetrahydropteroyltri-L-glutamate  (cytosol)
   KEGG R04405; MetaNetX MNXR101555

11. 5-methyltetrahydropteroyltri-L-glutamate:L-selenohomocysteine Se-methyltransferase, EC 2.1.1.13
   5-Methyltetrahydropteroyltri-L-glutamate + Selenohomocysteine <-> Tetrahydropteroyltri-L-glutamate + Selenomethionine  (cytosol)
   Genes: EGBHEG_16265

12. Selenocystathionine L-homocysteine-lyase (deaminating), EC 4.4.1.13, 4.4.1.6, 4.4.1.8
   H2O + Selenocystathionine -> Pyruvate + NH3 + Selenohomocysteine  (cytosol)
   Genes: EGBHEG_16955 or EGBHEG_23870 or EGBHEG_23875 or EGBHEG_25975
   KEGG R04941; MetaNetX MNXR104316

13. S-Alkyl-L-cysteine alkylthiol-lyase (deaminating), EC 4.4.1.13, 4.4.1.6, 4.4.1.8
   H2O + H+ + S-Alkyl-L-cysteine -> Pyruvate + NH3 + Alkyl thiol  (cytosol)
   Genes: EGBHEG_16955 or EGBHEG_23870 or EGBHEG_23875 or EGBHEG_25975
   KEGG R02953; MetaNetX MNXR107849

14. RS-CH2-CH(NH3+)COO- thiol-lyase (deaminating), EC 4.4.1.13, 4.4.1.6, 4.4.1.8
   H2O + H+ + S-Aryl-L-cysteine -> Pyruvate + NH3 + RSH  (cytosol)
   Genes: EGBHEG_16955 or EGBHEG_23870 or EGBHEG_23875 or EGBHEG_25975
   KEGG R03528; MetaNetX MNXR108231

15. L-cystathionine L-homocysteine-lyase (deaminating; pyruvate-forming), EC 4.4.1.13, 4.4.1.6, 4.4.1.8
   H2O + (2R)-2-azaniumyl-4-{[(2R)-2-azaniumyl-2-carboxylatoethyl]sulfanyl}butanoate -> Pyruvate + NH3 + Homocysteine  (cytosol)
   Genes: EGBHEG_16955 or EGBHEG_23870 or EGBHEG_23875 or EGBHEG_25975

Genes: EGBHEG_25835, EGBHEG_14115, EGBHEG_16955, EGBHEG_23870, EGBHEG_23875, EGBHEG_25975, EGBHEG_09460, EGBHEG_25830, EGBHEG_25980, EGBHEG_16265

Subsystem: seleno-amino acid biosynthesis (plants)